One subsystem of Mb_iAF692 (ankueken/concordant_complexes), a genome-scale metabolic model of an organism or community that the file does not name: 8 reactions and 8 genes.

- Agmatine + H2O → Putrescine + Urea in the cytosol. agmatinase (EC 3.5.3.11), encoded by MBd4667. PROTEIN_ASSOCIATION: SpeB
PROTEIN_CLASS: 3.5.3.11
- L Arginine + H2O ⇌ L Citrulline + Ammonium in the cytosol. arginine deiminase (EC 3.5.3.6), encoded by MBd3797. PROTEIN_ASSOCIATION: ArcA
PROTEIN_CLASS: 3.5.3.6
- Carbamoyl phosphate + Ornithine ⇌ L Citrulline + H + Phosphate in the cytosol. ornithine carbamoyltransferase (EC 2.1.3.3), encoded by MBd1558. PROTEIN_ASSOCIATION: ArgF
PROTEIN_CLASS: 2.1.3.3
- L Arginine + ATP + tRNA Arg R → AMP + L Arginyl tRNA Arg + Diphosphate in the cytosol. Arginyl tRNA synthetase (EC 6.1.1.19), encoded by MBd3445. PROTEIN_ASSOCIATION: ArgS
PROTEIN_CLASS: 6.1.1.19
- Ornithine → Ammonium + L Proline in the cytosol. ornithine cyclodeaminase (EC 4.3.1.12), encoded by MBd2268. PROTEIN_ASSOCIATION: Ocd
PROTEIN_CLASS: 4.3.1.12
- ATP + L Proline + tRNA Pro R → AMP + Diphosphate + L Prolyl tRNA Pro in the cytosol. Prolyl tRNA synthetase (EC 6.1.1.15), encoded by MBd1978. PROTEIN_ASSOCIATION: ProS
PROTEIN_CLASS: 6.1.1.15
- H + Ornithine → CO2 + Putrescine in the cytosol. Ornithine Decarboxylase (EC 4.1.1.17), encoded by MBd2401. PROTEIN_ASSOCIATION: SpeC
PROTEIN_CLASS: 4.1.1.17
- 1 Pyrroline 5 carboxylate + 2 H + Nicotinamide adenine dinucleotide reduced → NAD+ + L Proline in the cytosol. pyrroline 5 carboxylate reductase (EC 1.5.1.2, 1.5.99.8), encoded by MBd4814. PROTEIN_ASSOCIATION: ProC
PROTEIN_CLASS: 1.5.1.2

Genes: MBd4667, MBd3797, MBd3445, MBd1558, MBd2268, MBd2401, MBd4814, MBd1978

Subsystem: Arginine and Proline Metabolism